One subsystem of Bacteroides sp. 3_1_23 (cgj-tang/MAMBO_MCMC_run), a genome-scale metabolic model of Bacteroides sp.: 4 reactions and 1 gene.
The model file names no subsystems; reactions are grouped by the subsystem or pathway that their identifiers have in BiGG, VMH, KEGG or MetaCyc, so a group may be only a fragment of its pathway.

1. 5aizc decarboxylase, EC 4.1.1.21
   5-amino-1-(5-phospho-D-ribosyl)imidazole-4-carboxylate + H+ => 5-amino-1-(5-phospho-D-ribosyl)imidazole + CO2  (cytosol)
   Genes: 0000000.0.peg.3049

2. R06605 (unclear reaction, KEGG)
   5-Hydroxy-2-oxo-4-ureido-2,5-dihydro-1H-imidazole-5-carboxylate + H+ => (R)-Allantoin + CO2  (cytosol)

3. 2-oxo-4-hydroxy-4-carboxy-5-ureidoimidazoline decarboxylase, EC 4.1.1.97
   5-Hydroxy-2-oxo-4-ureido-2,5-dihydro-1H-imidazole-5-carboxylate + H+ => Allantoin + CO2  (cytosol)

4. RE3352, EC 1.1.1.184
   5-Hydroxyisourate + H2O <=> Allantoin + CO2  (cytosol)

Subsystem: Purine catabolism